AGORA2 Escherichia coli KTE45: Methionine and cysteine metabolism
Organism: Escherichia coli KTE45
30 reactions and 40 genes.

1. homoserine O-succinyltransferase (HSST), EC 2.3.1.46
   L-homoserine + Succinyl-CoA → CoA + O-Succinyl-L-homoserine  (cytosol)
   Genes: 1169362.3.176.peg

2. O-succinylhomoserine lyase reversible (SHSL1r), EC 4.2.99.9
   L-cysteine + O-Succinyl-L-homoserine ⇌ L-cystathionine + H+ + Succinate  (cytosol)
   Genes: WGK_RS00190 or WP_000197204.1

3. cystathionine b-lyase (CYSTL), EC 4.4.1.8
   L-cystathionine + H2O → L-homocysteine + Ammonium + Pyruvate  (cytosol)
   Genes: 1169362.3.3730_18.peg

4. Adenosylhomocysteinase (AHC), EC 3.3.1.1
   S-Adenosyl-L-homocysteine + H2O ⇌ Adenosine + L-homocysteine  (cytosol)
   Genes: WGK_RS00765

5. Cystathionine Beta-Synthase (CYSTS), EC 4.2.1.22
   L-homocysteine + L-serine → L-cystathionine + H2O  (cytosol)
   Genes: 1169362.3.3061_5.peg or 1169362.3.3067_5.peg

6. Methionine Synthase (METS), EC 2.1.1.13
   5-Methyltetrahydrofolate + L-homocysteine → H+ + L-methionine + 5,6,7,8-Tetrahydrofolate  (cytosol)
   Genes: 1169362.3.182.peg

7. Methionine Adenosyltransferase (METAT), EC 2.5.1.6
   ATP + H2O + L-methionine → S-Adenosyl-L-methionine + phosphate + Diphosphate  (cytosol)
   Genes: WGK_RS25620 or WGK_RS05360

8. Methyltransferase (5MTHCYST), EC 2.1.1.-
   5 Methyltetrahydropteroyltri L glutamate + S-Adenosyl-L-homocysteine + H+ ⇌ S-Adenosyl-L-methionine + Tetrahydropteroyltri L glutamate  (cytosol)
   Genes: WP_000153955.1 or WGK_RS00835

9. S-adenosyl-L-methionine:(S)-coclaurine-N-methyltransferase (AMETCMT)
   S-Adenosyl-L-methionine + (S)-Coclaurine ⇌ S-Adenosyl-L-homocysteine + H+ + (S)-N-Methylcoclaurine  (cytosol)
   Genes: WP_001286543.1 or WGK_RS12500

10. S-adenosylhomocysteine nucleosidase reversible (AHCYSNS_r), EC 3.2.2.9
   S-Adenosyl-L-homocysteine + H2O ⇌ Adenine + S-Ribosyl-L-homocysteine  (cytosol)
   Genes: WGK_RS19120 and WGK_RS19120

11. S-ribosylhomocysteine cleavage enzyme (RHCCE), EC 4.4.1.21
   S-Ribosyl-L-homocysteine → 4,5-dihydroxy-2,3-pentanedione + L-homocysteine  (cytosol)
   Genes: WGK_RS06615 or WP_001130208.1

12. 5 methyltetrahydropteroyltriglutamate homocysteine S methyltransferase (MTHPTGHM), EC 2.1.1.14
   5 Methyltetrahydropteroyltri L glutamate + L-homocysteine → L-methionine + Tetrahydropteroyltri L glutamate  (cytosol)
   Genes: 1169362.3.4575_18.peg

13. methionine g lyase (METGL), EC 4.4.1.11
   H2O + L-methionine → 2-Oxobutanoate + Methanethiol + Ammonium  (cytosol)
   Genes: WGK_RS10755

14. O-succinylhomoserine lyase (elimination), reversible (SHSL4r), EC 4.2.99.9
   H2O + O-Succinyl-L-homoserine ⇌ 2-Oxobutanoate + H+ + Ammonium + Succinate  (cytosol)
   Genes: WGK_RS00190 or WP_000197204.1

15. L-methionine methanethiol-lyase (METML)
   L-methionine ⇌ 2-Aminobut-2-enoate + Methanethiol  (cytosol)
   Genes: WGK_RS10755

16. L-methionine-S-oxide reductase, reversible (METSOXR1r), EC 1.8.4.13, 1.8.4.14
   L-Methionine Sulfoxide + Reduced thioredoxin ⇌ H2O + L-methionine + Oxidized thioredoxin  (cytosol)
   Genes: WGK_RS20695

17. cysteine synthase (Thiosulfate) (CYSS3r), EC 2.5.1.47
   O-Acetyl-L-serine + Reduced thioredoxin + thiosulfate(2-) ⇌ Acetate + L-cysteine + H+ + Sulfite + Oxidized thioredoxin  (cytosol)
   Genes: WGK_RS08135

18. Cysteine Desulfhydrase (CYSDS), EC 4.4.1.1
   L-cysteine + H2O → Hydrogen sulfide + Ammonium + Pyruvate  (cytosol)
   Genes: WP_001581020.1 or WGK_RS04900

19. cysteine synthase (CYSS), EC 2.5.1.47
   O-Acetyl-L-serine + Hydrogen sulfide → Acetate + L-cysteine + H+  (cytosol)
   Genes: 1169362.3.3061_5.peg or 1169362.3.3067_5.peg

20. Cysteine Transaminase (CYSTA), EC 2.6.1.1, 2.6.1.3
   2-Oxoglutarate + L-cysteine ⇌ L-glutamate + 3-mercaptopyruvate  (cytosol)
   Genes: WP_000612070.1

21. 2-keto-4-methylthiobutyrate transamination (UNK3), EC 2.6.1.5, 2.6.1.57
   2-keto-4-methylthiobutyrate + L-glutamate → 2-Oxoglutarate + L-methionine  (cytosol)
   Genes: WGK_RS17180

22. 3-Mercaptopyruvate:Cyanide Sulfurtransferase (HMR_6515), EC 2.8.1.2
   3-mercaptopyruvate + Sulfite → Pyruvate + thiosulfate(2-)  (cytosol)
   Genes: WP_000951218.1 or WGK_RS16430

23. 3-sulfolactate bisulfite-lyase (SLBSL)
   3-Sulfolactate ⇌ H+ + Pyruvate + Sulfite  (cytosol)
   Genes: WGK_RS12020 or WP_001237802.1

24. 3-Mercaptolactate:NAD+ Oxidoreductase (MCLOR), EC 1.1.1.27
   3-Mercaptolactate + NAD+ ⇌ H+ + 3-mercaptopyruvate + NADH  (cytosol)
   Genes: WGK_RS01925

25. 3-Mercaptopyruvate Sulfurtransferase (MCPST), EC 2.8.1.2
   hydrogen cyanide + 3-mercaptopyruvate → H+ + Pyruvate + thiocyanate  (cytosol)
   Genes: WP_000951218.1 or WGK_RS16430

26. O-Acetyl-L-homoserine succinate-lyase (adding cysteine) (METB1), EC 2.5.1.48
   O-Acetyl-L-homoserine + L-cysteine → Acetate + L-cystathionine + H+  (cytosol)
   Genes: 1169362.3.4705.peg

27. S-adenosyl-L-methionine:S-adenosyl-L-methionine 3-amino-3-carboxypropyltransferase (AMTH3A3CPT)
   3 S-Adenosyl-L-methionine ⇌ 3 5-Methylthioadenosine + 4 H+ + Nicotianamine  (cytosol)
   Genes: WGK_RS08135

28. RE3009C
   Phosphoadenosine phosphosulfate + Reduced thioredoxin → 2 H+ + adenosine 3,5-bismonophosphate(4-) + Sulfite + Oxidized thioredoxin  (cytosol)
   Genes: (unknown gene and WGK_RS06255) or WP_000534662.1

29. Serine acetyltransferase (EC 2.3.1.30) (SERATi)
   Acetyl-CoA + L-serine → O-Acetyl-L-serine + CoA  (cytosol)
   Genes: 1169362.3.4360_1.peg or 1169362.3.932_4.peg

30. L-Serine Ammonia-Lyase Ec:4.3.1.17 (r0060)
   L-serine → Ammonium + Pyruvate  (cytosol)
   Genes: WP_000624295.1 or WP_000622132.1 or ((WGK_RS11255 or WGK_RS06070 or WGK_RS04350) and (WGK_RS11255 or WGK_RS06070 or WGK_RS04350))

Genes: WP_000153955.1, WGK_RS00835, WGK_RS00765, WGK_RS19120, WP_001286543.1, WGK_RS12500, WGK_RS08135, WP_001581020.1, WGK_RS04900, 1169362.3.3061_5.peg, 1169362.3.3067_5.peg, WP_000612070.1, 1169362.3.3730_18.peg, WP_000951218.1, WGK_RS16430, 1169362.3.176.peg, WGK_RS01925, WGK_RS25620, WGK_RS05360, 1169362.3.4705.peg, WGK_RS10755, 1169362.3.182.peg, WGK_RS20695, 1169362.3.4575_18.peg, WGK_RS06255, WP_000534662.1, WGK_RS06615, WP_001130208.1, 1169362.3.4360_1.peg, 1169362.3.932_4.peg, WGK_RS00190, WP_000197204.1, WGK_RS12020, WP_001237802.1, WGK_RS17180, WP_000624295.1, WP_000622132.1, WGK_RS11255, WGK_RS06070, WGK_RS04350